DL (cumbof/muODE): TCA cycle VIII (Chlamydia)
Organism: an organism or community that the file does not name
10 reactions and 4 genes.

- NAD + L-Malate <-> H+ + NADH + Oxaloacetate in the cytosol. (S)-malate:NAD+ oxidoreductase (EC 1.1.1.37), no gene assigned.
- 2-Oxoglutarate + L-Aspartate <-> L-Glutamate + Oxaloacetate in the cytosol. L-Aspartate:2-oxoglutarate aminotransferase (EC 2.6.1.1, 2.6.1.57, 2.6.1.27), encoded by CP102280_1_1791 or CP102280_1_1844 or CP102280_1_2507.
- 2-Oxoglutarate + L-Phenylalanine <-> L-Glutamate + Phenylpyruvate in the cytosol. L-Phenylalanine:2-oxoglutarate aminotransferase (EC 2.6.1.1, 2.6.1.57, 2.6.1.27), encoded by CP102280_1_1791 or CP102280_1_1844 or CP102280_1_2507.
- 2-Oxoglutarate + L-Tyrosine <-> L-Glutamate + p-hydroxyphenylpyruvate in the cytosol. L-Tyrosine:2-oxoglutarate aminotransferase (EC 2.6.1.1, 2.6.1.57, 2.6.1.27), encoded by CP102280_1_1791 or CP102280_1_1844 or CP102280_1_2507.
- 2-Oxoglutarate + L-Cysteine <-> L-Glutamate + Mercaptopyruvate in the cytosol. L-Cysteine:2-oxoglutarate aminotransferase (EC 2.6.1.1, 2.6.1.57, 2.6.1.27), encoded by CP102280_1_1791 or CP102280_1_1844 or CP102280_1_2507.
- 2-Oxoglutarate + L-Cysteate <-> L-Glutamate + 3-Sulfopyruvate in the cytosol. L-Cysteate:2-oxoglutarate aminotransferase (EC 2.6.1.1, 2.6.1.57, 2.6.1.27), encoded by CP102280_1_1791 or CP102280_1_1844 or CP102280_1_2507.
- 2-Oxoglutarate + 3-Sulfinoalanine <-> L-Glutamate + 3-Sulfinopyruvate in the cytosol. 3-Sulfino-L-alanine:2-oxoglutarate aminotransferase (EC 2.6.1.1, 2.6.1.57, 2.6.1.27), encoded by CP102280_1_1791 or CP102280_1_1844 or CP102280_1_2507.
- 2-Oxoglutarate + (2S,4R)-2-amino-4-hydroxypentanedioate <-> L-Glutamate + (2R)-2-hydroxy-4-oxopentanedioate in the cytosol. L-erythro-4-Hydroxyglutamate:2-oxoglutarate aminotransferase (EC 2.6.1.1, 2.6.1.57, 2.6.1.27), encoded by CP102280_1_1791 or CP102280_1_1844 or CP102280_1_2507.
- NAD + 3-(3,5-Diiodo-4-hydroxyphenyl)lactate <-> H+ + NADH + 3,5-Diiodo-4-hydroxyphenylpyruvate in the cytosol. 3-(3,5-Diiodo-4-hydroxyphenyl)lactate:NAD+ oxidoreductase (EC 1.1.1.37), no gene assigned.
- NAD + 2-Oxoglutarate + CoA -> CO2 + NADH + Succinyl-CoA in the cytosol. 2-Oxoglutarate dehydrogenase complex (EC 1.8.1.4), encoded by CP102280_1_1710.